Pathway: Biosynthesis of amino acids - Ahaetulla prasina (Asian vine snake)
KEGG pathway apri01230
Organism: Ahaetulla prasina (Asian vine snake) (Eukaryotes > Animals > Reptiles > Squamata)
Genes are placed on KEGG's reference pathway by orthology. The organism may not use every step.
Class: Pathway map

This map presents a modular architecture of the biosynthesis pathways of twenty amino acids, which may be viewed as consisting of the core part and its extensions. The core part is the KEGG module for conversion of three-carbon compounds from glyceraldehyde-3P to pyruvate, together with the pathways around serine and glycine. This KEGG module is the most conserved one in the KEGG MODULE database and is found in almost all the completely sequenced genomes. The extensions are the pathways containing the reaction modules RM001, RM033, RM032, and RM002 for biosynthesis of branched-chain amino acids (left) and basic amino acids (bottom), and the pathways for biosynthesis of histidine and aromatic amino acids (top right). It is interesting to note that the so-called essential amino acids that cannot be synthesized in human and other organisms generally appear in these extensions. Furthermore, the bottom extension of basic amino acids appears to be most divergent containing multiple pathways for lysine biosynthesis and multiple gene sets for arginine biosynthesis.

Glycolysis, core module involving three-carbon compounds (module M00002, complete in this genome)
1. Glycerone phosphate <=> D-Glyceraldehyde 3-phosphate. D-Glyceraldehyde 3-phosphate <=> Glycerone phosphate (R01015, EC 5.3.1.1). Catalysed by triosephosphate isomerase (TIM): TPI1 (131190033).
2. D-Glyceraldehyde 3-phosphate <=> 3-Phospho-D-glyceroyl phosphate. D-Glyceraldehyde 3-phosphate + Orthophosphate + NAD+ <=> 3-Phospho-D-glyceroyl phosphate + NADH + H+ (R01061, EC 1.2.1.12). Catalysed by glyceraldehyde 3-phosphate dehydrogenase (phosphorylating): GAPDH (131192157).
3. 3-Phospho-D-glyceroyl phosphate <=> 3-Phospho-D-glycerate. ATP + 3-Phospho-D-glycerate <=> ADP + 3-Phospho-D-glyceroyl phosphate (R01512, EC 2.7.2.3). Catalysed by phosphoglycerate kinase: PGK1 (131205146).
4. 3-Phospho-D-glycerate <=> 2-Phospho-D-glycerate. 2-Phospho-D-glycerate <=> 3-Phospho-D-glycerate (R01518, EC 5.4.2.11). Catalysed by 2,3-bisphosphoglycerate-dependent phosphoglycerate mutase: PGAM1 (131200463), PGAM2 (131203685).
5. 2-Phospho-D-glycerate <=> Phosphoenolpyruvate. 2-Phospho-D-glycerate <=> Phosphoenolpyruvate + H2O (R00658, EC 4.2.1.11). Catalysed by enolase 1/2/3: ENO1 (131187057), ENO2 (131190029), ENO3 (131197373); enolase 4: ENO4 (131201290).
6. Phosphoenolpyruvate => Pyruvate. ATP + Pyruvate <=> ADP + Phosphoenolpyruvate (R00200, EC 2.7.1.40). Catalysed by pyruvate kinase: PKM (131184641); pyruvate kinase isozymes R/L: PKLR (131186382).

Citrate cycle, first carbon oxidation, oxaloacetate => 2-oxoglutarate (module M00010, complete in this genome)
1. Oxaloacetate + Acetyl-CoA => Citrate. Citrate + CoA <=> Acetyl-CoA + H2O + Oxaloacetate (R00351, EC 2.3.3.1). Catalysed by citrate synthase: CS (131189660).
2. Citrate => Isocitrate. Citrate <=> cis-Aconitate + H2O (R01325, EC 4.2.1.3). Catalysed by aconitate hydratase: ACO1 (131191941), ACO2 (131201643). Then: Isocitrate <=> cis-Aconitate + H2O (R01900, EC 4.2.1.3). Catalysed by aconitate hydratase: ACO1, ACO2. Alternatively: Citrate <=> Isocitrate (R01324, EC 4.2.1.3). Catalysed by aconitate hydratase: ACO1, ACO2.
3. Isocitrate => 2-Oxoglutarate. Isocitrate + NADP+ <=> Oxalosuccinate + NADPH + H+ (R01899, EC 1.1.1.42). Catalysed by isocitrate dehydrogenase: IDH2 (131184890), IDH1 (131199944). Then: Oxalosuccinate <=> 2-Oxoglutarate + CO2 (R00268, EC 1.1.1.42). Catalysed by isocitrate dehydrogenase: IDH2, IDH1. Alternatively: Isocitrate + NADP+ <=> 2-Oxoglutarate + CO2 + NADPH + H+ (R00267, EC 1.1.1.42). Catalysed by isocitrate dehydrogenase: IDH2, IDH1. Alternatively: Isocitrate + NAD+ <=> 2-Oxoglutarate + CO2 + NADH + H+ (R00709, EC 1.1.1.41). Catalysed by isocitrate dehydrogenase (NAD+): IDH3A (131184719), IDH3G (131190968), IDH3B (131203534).

Serine biosynthesis, glycerate-3P => serine (module M00020, complete in this genome)
1. 3-Phospho-D-glycerate <=> 3-Phosphonooxypyruvate. 3-Phospho-D-glycerate + NAD+ <=> 3-Phosphonooxypyruvate + NADH + H+ (R01513, EC 1.1.1.95). Catalysed by D-3-phosphoglycerate dehydrogenase / 2-oxoglutarate reductase: PHGDH (131194632).
2. 3-Phosphonooxypyruvate <=> O-Phospho-L-serine. O-Phospho-L-serine + 2-Oxoglutarate <=> 3-Phosphonooxypyruvate + L-Glutamate (R04173, EC 2.6.1.52). Catalysed by phosphoserine aminotransferase: PSAT1 (131191731).
3. O-Phospho-L-serine => L-Serine. O-Phospho-L-serine + H2O <=> L-Serine + Orthophosphate (R00582, EC 3.1.3.3). Catalysed by phosphoserine phosphatase: PSPH (131188881).

Proline biosynthesis, glutamate => proline (module M00015, complete in this genome)
1. L-Glutamate => L-Glutamyl 5-phosphate. ATP + L-Glutamate <=> ADP + L-Glutamyl 5-phosphate (R00239, EC 2.7.2.11). Catalysed by delta-1-pyrroline-5-carboxylate synthetase: ALDH18A1 (131201029).
2. L-Glutamyl 5-phosphate => L-Glutamate 5-semialdehyde. L-Glutamate 5-semialdehyde + Orthophosphate + NADP+ <=> L-Glutamyl 5-phosphate + NADPH + H+ (R03313, EC 1.2.1.41). Catalysed by delta-1-pyrroline-5-carboxylate synthetase: ALDH18A1.
3. L-Glutamate 5-semialdehyde => (S)-1-Pyrroline-5-carboxylate. L-Glutamate 5-semialdehyde <=> (S)-1-Pyrroline-5-carboxylate + H2O (R03314). Non-enzymatic.
4. (S)-1-Pyrroline-5-carboxylate => L-Proline. L-Proline + NADP+ <=> (S)-1-Pyrroline-5-carboxylate + NADPH + H+ (R01251, EC 1.5.1.2). Catalysed by pyrroline-5-carboxylate reductase: PYCR1 (131192259).

Arginine biosynthesis, ornithine => arginine (module M00844, complete in this genome)
1. Carbamoyl phosphate + L-Ornithine => L-Citrulline. Carbamoyl phosphate + L-Ornithine <=> Orthophosphate + L-Citrulline (R01398, EC 2.1.3.3). Catalysed by ornithine carbamoyltransferase: OTC (131200148).
2. L-Citrulline + L-Aspartate => N-(L-Arginino)succinate. ATP + L-Citrulline + L-Aspartate <=> AMP + Diphosphate + N-(L-Arginino)succinate (R01954, EC 6.3.4.5). Catalysed by argininosuccinate synthase: ASS1 (131186077).
3. N-(L-Arginino)succinate => L-Arginine + Fumarate. N-(L-Arginino)succinate <=> Fumarate + L-Arginine (R01086, EC 4.3.2.1). Catalysed by argininosuccinate lyase: ASL (131188057).

Cysteine biosynthesis, homocysteine + serine => cysteine (module M00338, complete in this genome)
1. L-Serine + L-Homocysteine => L-Cystathionine. L-Serine + L-Homocysteine <=> L-Cystathionine + H2O (R01290, EC 4.2.1.22). Catalysed by cystathionine beta-synthase: 131199606, 131199649.
2. L-Cystathionine => L-Cysteine. L-Cystathionine + H2O <=> L-Cysteine + Ammonia + 2-Oxobutanoate (R01001, EC 4.4.1.1). Catalysed by cystathionine gamma-lyase: CTH (131195950).

Pentose phosphate pathway, non-oxidative phase, fructose-6P => ribose-5P (module M00007, partly present)
1. D-Fructose 6-phosphate + D-Glyceraldehyde 3-phosphate <=> D-Erythrose 4-phosphate + D-Xylulose 5-phosphate (R01067, EC 2.2.1.1). Catalysed by transketolase: TKTL1 (131192902), TKT (131193087).
2. D-Erythrose 4-phosphate + D-Fructose 6-phosphate <=> Sedoheptulose 7-phosphate + D-Glyceraldehyde 3-phosphate. Sedoheptulose 7-phosphate + D-Glyceraldehyde 3-phosphate <=> D-Erythrose 4-phosphate + D-Fructose 6-phosphate (R08575, EC 2.2.1.2). Catalysed by transaldolase: TALDO1 (131185055).
3. Sedoheptulose 7-phosphate + D-Glyceraldehyde 3-phosphate <=> D-Ribose 5-phosphate + D-Xylulose 5-phosphate (R01641, EC 2.2.1.1). Catalysed by transketolase: TKTL1, TKT.
4. D-Xylulose 5-phosphate <=> D-Ribulose 5-phosphate. Reaction R01529. No gene is listed for this step.
5. D-Ribulose 5-phosphate <=> D-Ribose 5-phosphate. D-Ribose 5-phosphate <=> D-Ribulose 5-phosphate (R01056, EC 5.3.1.6). Catalysed by ribose 5-phosphate isomerase A: RPIA (131197594).

Further reactions
* 3-Methyl-2-oxobutanoic acid <=> L-Valine. L-Valine + 2-Oxoglutarate <=> 3-Methyl-2-oxobutanoic acid + L-Glutamate (R01214, EC 2.6.1.42). Catalysed by branched-chain amino acid aminotransferase: BCAT2 (131198307), BCAT1 (131201653).
* (S)-3-Methyl-2-oxopentanoic acid <=> L-Isoleucine. L-Isoleucine + 2-Oxoglutarate <=> (S)-3-Methyl-2-oxopentanoic acid + L-Glutamate (R02199, EC 2.6.1.42). Catalysed by branched-chain amino acid aminotransferase: BCAT2, BCAT1.
* L-Homocysteine => L-Methionine. 5-Methyltetrahydrofolate + L-Homocysteine <=> Tetrahydrofolate + L-Methionine (R00946, EC 2.1.1.13). Catalysed by 5-methyltetrahydrofolate--homocysteine methyltransferase: MTR (131189636).
* L-Threonine => 2-Oxobutanoate. L-Threonine <=> 2-Oxobutanoate + Ammonia (R00996, EC 4.3.1.19). Catalysed by threonine dehydratase: 131201503; L-serine/L-threonine ammonia-lyase: 131185724, SDSL (131185856).
* L-Methionine => S-Adenosyl-L-methionine. Orthophosphate + Diphosphate + S-Adenosyl-L-methionine <=> ATP + L-Methionine + H2O (R00177, EC 2.5.1.6). Catalysed by S-adenosylmethionine synthetase: MAT2B (131191963), MAT1A (131201171), MAT2A (131203848).
* N-Acetylornithine => L-Ornithine. N-Acetylornithine + H2O <=> Acetate + L-Ornithine (R00669, EC 3.5.1.14). Catalysed by aminoacylase: ACY1 (131192020).
* L-Arginine => L-Ornithine + Urea. L-Arginine + H2O <=> L-Ornithine + Urea (R00551, EC 3.5.3.1). Catalysed by arginase: ARG2 (131187509).
* D-Fructose 6-phosphate <=> D-Fructose 1,6-bisphosphate. ATP + D-Fructose 6-phosphate <=> ADP + D-Fructose 1,6-bisphosphate (R00756, EC 2.7.1.11). Catalysed by 6-phosphofructokinase 1: 131193693, PFKP (131198812), PFKL (131200854).
* D-Fructose 1,6-bisphosphate <=> D-Glyceraldehyde 3-phosphate. D-Fructose 1,6-bisphosphate <=> Glycerone phosphate + D-Glyceraldehyde 3-phosphate (R01068, EC 4.1.2.13). Catalysed by fructose-bisphosphate aldolase, class I: ALDOC (131188580), ALDOB (131191729), ALDOA (131197620).
* Phenylpyruvate => L-Phenylalanine. L-Phenylalanine + 2-Oxoglutarate <=> Phenylpyruvate + L-Glutamate (R00694, EC 2.6.1.1). Catalysed by aspartate aminotransferase, cytoplasmic: GOT1 (131201196), GOT1L1 (131203606); aspartate aminotransferase, mitochondrial: GOT2 (131184181).
* 3-(4-Hydroxyphenyl)pyruvate => L-Tyrosine. L-Tyrosine + 2-Oxoglutarate <=> 3-(4-Hydroxyphenyl)pyruvate + L-Glutamate (R00734, EC 2.6.1.1). Catalysed by aspartate aminotransferase, cytoplasmic: GOT1, GOT1L1; aspartate aminotransferase, mitochondrial: GOT2.
* D-Ribose 5-phosphate => 5-Phospho-alpha-D-ribose 1-diphosphate. ATP + D-Ribose 5-phosphate <=> AMP + 5-Phospho-alpha-D-ribose 1-diphosphate (R01049, EC 2.7.6.1). Catalysed by ribose-phosphate pyrophosphokinase: PRPS2 (131199423), PRPS1 (131205085).
* Pyruvate => Oxaloacetate. ATP + Pyruvate + HCO3- <=> ADP + Orthophosphate + Oxaloacetate (R00344, EC 6.4.1.1). Catalysed by pyruvate carboxylase: PC (131186869).
* L-Aspartate <=> Oxaloacetate. L-Aspartate + 2-Oxoglutarate <=> Oxaloacetate + L-Glutamate (R00355, EC 2.6.1.1). Catalysed by aspartate aminotransferase, cytoplasmic: GOT1, GOT1L1; aspartate aminotransferase, mitochondrial: GOT2.
* L-Aspartate => L-Asparagine. ATP + L-Aspartate + L-Glutamine + H2O <=> AMP + Diphosphate + L-Asparagine + L-Glutamate (R00578, EC 6.3.5.4). Catalysed by asparagine synthase (glutamine-hydrolysing): ASNS (131198378).
* L-Glutamate => L-Glutamine. ATP + L-Glutamate + Ammonia <=> ADP + Orthophosphate + L-Glutamine (R00253, EC 6.3.1.2). Catalysed by glutamine synthetase: 131186159, GLUL (131196228).
* Glycine <=> L-Serine. 5,10-Methylenetetrahydrofolate + Glycine + H2O <=> Tetrahydrofolate + L-Serine (R00945, EC 2.1.2.1). Catalysed by glycine hydroxymethyltransferase: SHMT1 (131185119), SHMT2 (131192355).
* L-Serine => Pyruvate. L-Serine <=> Pyruvate + Ammonia (R00220, EC 4.3.1.17, 4.3.1.19). Catalysed by threonine dehydratase: 131201503; L-serine/L-threonine ammonia-lyase: 131185724, SDSL.
* 2-Oxoglutarate <=> L-Glutamate. L-Alanine + 2-Oxoglutarate <=> Pyruvate + L-Glutamate (R00258, EC 2.6.1.2). Catalysed by alanine transaminase: GPT2 (131183966), GPT (131196352).
* (S)-1-Pyrroline-5-carboxylate => L-Proline. L-Proline + NAD+ <=> (S)-1-Pyrroline-5-carboxylate + NADH + H+ (R01248, EC 1.5.1.2). Catalysed by pyrroline-5-carboxylate reductase: PYCR1.
* L-Phenylalanine => L-Tyrosine. Tetrahydrobiopterin + L-Phenylalanine + Oxygen <=> Dihydrobiopterin + L-Tyrosine + H2O (R01795, EC 1.14.16.1). Catalysed by phenylalanine-4-hydroxylase: PAH (131202439).
* L-Leucine <=> 4-Methyl-2-oxopentanoate. L-Leucine + 2-Oxoglutarate <=> 4-Methyl-2-oxopentanoate + L-Glutamate (R01090, EC 2.6.1.42). Catalysed by branched-chain amino acid aminotransferase: BCAT2, BCAT1.

Modules complete in this genome
* Serine biosynthesis, glycerate-3P => serine (M00020)
* Cysteine biosynthesis, homocysteine + serine => cysteine (M00338)
* Citrate cycle, first carbon oxidation, oxaloacetate => 2-oxoglutarate (M00010)
* Glycolysis, core module involving three-carbon compounds (M00002)
* PRPP biosynthesis, ribose-5P => PRPP (M00005)
* Proline biosynthesis, glutamate => proline (M00015)
* Arginine biosynthesis, ornithine => arginine (M00844)
